AGORA2 Escherichia coli chi7122: Glyoxylate and dicarboxylate metabolism
Organism: Escherichia coli chi7122
20 reactions and 41 genes.

reaction | equation | compartment | EC | gene rule | PMID
2H3OGL: 2-Hydroxy-3-oxoadipate glyoxylate-lyase (carboxylating) | 2-Hydroxy-3-oxoadipate + Carbon dioxide <=> 2-Oxoglutarate + glyoxylate + proton | cytosol | - | BN16_RS10630 | -
GLXCL: glyoxalate carboligase | 2 glyoxylate + proton => 2-Hydroxy-3-oxopropanoate + Carbon dioxide | cytosol | 4.1.1.47 | BN16_RS19145 or WP_001096881.1 | -
HPYRI: hydroxypyruvate isomerase | 3-hydroxypyruvate <=> 2-Hydroxy-3-oxopropanoate | cytosol | 5.3.1.22 | BN16_RS08315 or BN16_RS19140 or WP_000943556.1 | -
TRSAR: tartronate semialdehyde reductase irreversible | 2-Hydroxy-3-oxopropanoate + proton + Nicotinamide adenine dinucleotide - reduced => D-glycerate + Nicotinamide adenine dinucleotide | cytosol | - | (WP_001303675.1 or BN16_RS19135 or WP_000765839.1 or BN16_RS06300) or (WP_001303675.1 or BN16_RS19135 or WP_000765839.1 or BN16_RS06300) | -
GLYCK2: Glycerate Kinase | ATP + D-glycerate => D-Glycerate 2-phosphate + ADP + proton | cytosol | 2.7.1.165, 2.7.1.31 | WP_000789751.1 or BN16_RS09705 or BN16_RS13595 | -
TRSARry: tartronate semialdehyde reductase, NADP | 2-Hydroxy-3-oxopropanoate + proton + Nicotinamide adenine dinucleotide phosphate - reduced <=> D-glycerate + Nicotinamide adenine dinucleotide phosphate | cytosol | 1.1.1.60 | (BN16_RS06300 or WP_000765839.1 or WP_001303675.1 or BN16_RS19135) or (BN16_RS06300 or WP_000765839.1 or BN16_RS19135 or WP_001303675.1) | -
GLXO1: Glyoxylate Oxidase | glyoxylate + Water + Nicotinamide adenine dinucleotide => 2 proton + Nicotinamide adenine dinucleotide - reduced + oxalate(2-) | cytosol | - | WP_000115957.1 or WP_000153502.1 or WP_001075711.1 or WP_000183978.1 | -
GLXS: Glyoxylate synthase, reversible | Coenzyme A + proton + L-malate <=> Acetyl-CoA + glyoxylate + Water | cytosol | 2.3.3.9 | 475609.3.3141_45.peg or 475609.3.4210_44.peg | -
FDH: Formate Dehydrogenase | Formate + Nicotinamide adenine dinucleotide => Carbon dioxide + Nicotinamide adenine dinucleotide - reduced | cytosol | 1.2.1.2 | BN16_RS14405 or (BN16_RS22260 or BN16_RS22265) or BN16_RS14410 or BN16_RS14280 or (BN16_RS23495 or BN16_RS23490) or BN16_RS02690 or BN16_RS02685 or BN16_RS02680 | -
GCALDDr: Glycolaldehyde dehydrogenase | glycolaldehyde + Water + Nicotinamide adenine dinucleotide <=> glycolate + 2 proton + Nicotinamide adenine dinucleotide - reduced | cytosol | 1.2.1.21 | BN16_RS14660 | -
GLYCTO1: Glycolate oxidase | glycolate + O2 => glyoxylate + Hydrogen peroxide | cytosol | 1.1.3.15 | WP_000026117.1 or (unknown gene and BN16_RS07065) | -
GLYCTO2: Glycolate oxidase | glycolate + Ubiquinone-8 => glyoxylate + Ubiquinol-8 | cytosol | 1.1.3.15 | BN16_RS07065 and BN16_RS07070 and BN16_RS07075 | -
GLYCTO3: Glycolate oxidase | glycolate + Menaquinone 8 => glyoxylate + Menaquinol 8 | cytosol | 1.1.3.15 | BN16_RS07075 and BN16_RS07065 and BN16_RS07070 | -
GLYCTO4: Glycolate oxidase | 2-Demethylmenaquinone 8 + glycolate => 2-Demethylmenaquinol 8 + glyoxylate | cytosol | 1.1.3.15 | BN16_RS07065 and BN16_RS07070 and BN16_RS07075 | -
LCARS: lacaldehyde reductase (S-propane-1,2-diol forming) | proton + (S)-lactaldehyde + Nicotinamide adenine dinucleotide - reduced <=> (S)-propane-1,2-diol + Nicotinamide adenine dinucleotide | cytosol | 1.1.1.77 | (BN16_RS08010 or WP_000013588.1) or (WP_000013588.1 or BN16_RS08010) | -
PGLYCP: Phosphoglycolate Phosphatase | 2-phosphonatoglycolate(3-) + Water => glycolate + hydrogenphosphate | cytosol | 3.1.3.18 | BN16_RS05095 or WP_001031729.1 | -
TARCGLYLi: (R,R)-tartrate carboxy-lyase (D-glycerate-forming), irreversible | proton + L-tartrate => Carbon dioxide + D-glycerate | cytosol | - | BN16_RS12840 and BN16_RS12840 | -
TARTD: L(+)-tartrate dehydratase | L-tartrate => Water + Oxaloacetate | cytosol | 4.2.1.32 | BN16_RS06615 or BN16_RS06620 | -
TARTRDH: tartrate dehydrogenase | Nicotinamide adenine dinucleotide + L-tartrate <=> proton + Nicotinamide adenine dinucleotide - reduced + Oxaloglycolate | cytosol | 1.1.1.93 | (BN16_RS12840 and BN16_RS12840) or BN16_RS12840 | -
TARTRDH2: meso-Tartaric acid:NAD+ oxidoreductase | Nicotinamide adenine dinucleotide + meso-Tartrate <=> proton + Nicotinamide adenine dinucleotide - reduced + Oxaloglycolate | cytosol | 1.1.1.93 | (BN16_RS12840 and BN16_RS12840) or BN16_RS12840 | -